A KEGG organism pathway
Organism: Bradyrhizobium vignae (Prokaryotes > Bacteria > Alphaproteobacteria > Bradyrhizobium)
Genes are placed on KEGG's reference pathway by orthology. The organism may not use every step.

Reaction sequence 1:
1) CO2 + D-Ribulose 1,5-bisphosphate => 3-Phospho-D-glycerate. D-Ribulose 1,5-bisphosphate + CO2 + H2O <=> 2 3-Phospho-D-glycerate (R00024, EC 4.1.1.39). Catalysed by ribulose-bisphosphate carboxylase large chain: cbbL (BRAD3257_6452); ribulose-bisphosphate carboxylase small chain: cbbS (BRAD3257_6451).
2) 3-Phospho-D-glycerate <=> 3-Phospho-D-glyceroyl phosphate. ATP + 3-Phospho-D-glycerate <=> ADP + 3-Phospho-D-glyceroyl phosphate (R01512, EC 2.7.2.3). Catalysed by phosphoglycerate kinase: pgk (BRAD3257_8113).
3) 3-Phospho-D-glyceroyl phosphate <=> D-Glyceraldehyde 3-phosphate. D-Glyceraldehyde 3-phosphate + Orthophosphate + NAD+ <=> 3-Phospho-D-glyceroyl phosphate + NADH + H+ (R01061, EC 1.2.1.12). Catalysed by glyceraldehyde 3-phosphate dehydrogenase (phosphorylating): epd (BRAD3257_8112).
4) D-Glyceraldehyde 3-phosphate <=> Glycerone phosphate (R01015, EC 5.3.1.1). Catalysed by triosephosphate isomerase (TIM): tpiA (BRAD3257_4237).
5) D-Glyceraldehyde 3-phosphate + Glycerone phosphate <=> D-Fructose 1,6-bisphosphate. D-Fructose 1,6-bisphosphate <=> Glycerone phosphate + D-Glyceraldehyde 3-phosphate (R01068, EC 4.1.2.13). Catalysed by fructose 1,6-bisphosphate aldolase/phosphatase: BRAD3257_5863; fructose-bisphosphate aldolase, class I: BRAD3257_8115; fructose-bisphosphate aldolase, class II: cfxB (BRAD3257_6453), fda (BRAD3257_8114).
6) D-Fructose 1,6-bisphosphate => D-Fructose 6-phosphate. D-Fructose 1,6-bisphosphate + H2O <=> D-Fructose 6-phosphate + Orthophosphate (R00762, EC 3.1.3.11). Catalysed by fructose 1,6-bisphosphate aldolase/phosphatase: BRAD3257_5863; fructose-1,6-bisphosphatase I: fbp (BRAD3257_6456); fructose-1,6-bisphosphatase II / sedoheptulose-1,7-bisphosphatase: glpX (BRAD3257_4670).
7) D-Fructose 6-phosphate + D-Glyceraldehyde 3-phosphate <=> D-Erythrose 4-phosphate + D-Xylulose 5-phosphate (R01067, EC 2.2.1.1). Catalysed by transketolase: BRAD3257_2399, BRAD3257_5626, BRAD3257_5627, tklB (BRAD3257_6454), cbbT (BRAD3257_8111).
8) D-Erythrose 4-phosphate + Glycerone phosphate => Sedoheptulose 1,7-bisphosphate. Sedoheptulose 1,7-bisphosphate <=> Glycerone phosphate + D-Erythrose 4-phosphate (R01829, EC 4.1.2.13). Catalysed by fructose-bisphosphate aldolase, class I: BRAD3257_8115; fructose-bisphosphate aldolase, class II: cfxB, fda.
9) From the product of step 7: D-Erythrose 4-phosphate + D-Fructose 6-phosphate <=> Sedoheptulose 7-phosphate + D-Glyceraldehyde 3-phosphate. Sedoheptulose 7-phosphate + D-Glyceraldehyde 3-phosphate <=> D-Erythrose 4-phosphate + D-Fructose 6-phosphate (R08575, EC 2.2.1.2). Catalysed by transaldolase / glucose-6-phosphate isomerase: BRAD3257_2497.
10) From the product of step 8: Sedoheptulose 1,7-bisphosphate => Sedoheptulose 7-phosphate. Sedoheptulose 1,7-bisphosphate + H2O <=> Sedoheptulose 7-phosphate + Orthophosphate (R01845, EC 3.1.3.11, 3.1.3.37). Catalysed by fructose-1,6-bisphosphatase II / sedoheptulose-1,7-bisphosphatase: glpX.
11) Sedoheptulose 7-phosphate + D-Glyceraldehyde 3-phosphate <=> D-Ribose 5-phosphate + D-Xylulose 5-phosphate (R01641, EC 2.2.1.1). Catalysed by transketolase: BRAD3257_2399, BRAD3257_5626, BRAD3257_5627, tklB, cbbT.
12) D-Ribose 5-phosphate <=> D-Ribulose 5-phosphate (R01056, EC 5.3.1.6). Catalysed by ribose 5-phosphate isomerase A: rpiA (BRAD3257_5277).
13) From the product of step 11: D-Xylulose 5-phosphate <=> D-Ribulose 5-phosphate. D-Ribulose 5-phosphate <=> D-Xylulose 5-phosphate (R01529, EC 5.1.3.1). Catalysed by ribulose-phosphate 3-epimerase: cbbE (BRAD3257_3426), rpe (BRAD3257_6449).
14) D-Ribulose 5-phosphate => D-Ribulose 1,5-bisphosphate. ATP + D-Ribulose 5-phosphate <=> ADP + D-Ribulose 1,5-bisphosphate (R01523, EC 2.7.1.19). Catalysed by phosphoribulokinase: prkB (BRAD3257_6455).

Reaction sequence 2:
1) beta-D-Glucose 6-phosphate => D-Glucono-1,5-lactone 6-phosphate. beta-D-Glucose 6-phosphate + NADP+ <=> D-Glucono-1,5-lactone 6-phosphate + NADPH + H+ (R02736, EC 1.1.1.363, 1.1.1.49). Catalysed by glucose-6-phosphate 1-dehydrogenase: zwf (BRAD3257_2495). Alternatively: beta-D-Glucose 6-phosphate + NAD+ <=> D-Glucono-1,5-lactone 6-phosphate + NADH + H+ (R10907, EC 1.1.1.363). Catalysed by glucose-6-phosphate 1-dehydrogenase: zwf.
2) D-Glucono-1,5-lactone 6-phosphate => 6-Phospho-D-gluconate. D-Glucono-1,5-lactone 6-phosphate + H2O <=> 6-Phospho-D-gluconate (R02035, EC 3.1.1.31). Catalysed by 6-phosphogluconolactonase: BRAD3257_2494; 6-phosphogluconolactonase: pgl (BRAD3257_0468).
3) 6-Phospho-D-gluconate => D-Ribulose 5-phosphate. 6-Phospho-D-gluconate + NADP+ <=> D-Ribulose 5-phosphate + CO2 + NADPH + H+ (R01528, EC 1.1.1.44). Catalysed by 6-phosphogluconate dehydrogenase: yqeC (BRAD3257_2496). Alternatively: 6-Phospho-D-gluconate + NAD+ <=> D-Ribulose 5-phosphate + CO2 + NADH + H+ (R10221, EC 1.1.1.343). Catalysed by 6-phosphogluconate dehydrogenase: yqeC.
4) D-Ribulose 5-phosphate <=> D-Xylulose 5-phosphate. Reaction R01529 (cbbE, rpe), as in step 13 of reaction sequence 1.
5) From the product of step 3: D-Ribulose 5-phosphate <=> D-Ribose 5-phosphate. Reaction R01056 (rpiA), as in step 12 of reaction sequence 1.
6) D-Ribose 5-phosphate + D-Xylulose 5-phosphate <=> Sedoheptulose 7-phosphate + D-Glyceraldehyde 3-phosphate. Reaction R01641 (BRAD3257_2399, BRAD3257_5626, BRAD3257_5627, tklB, cbbT), as in step 11 of reaction sequence 1.
7) Sedoheptulose 7-phosphate + D-Glyceraldehyde 3-phosphate <=> D-Erythrose 4-phosphate + D-Fructose 6-phosphate. Reaction R08575 (BRAD3257_2497), as in step 9 of reaction sequence 1.
8) D-Erythrose 4-phosphate + D-Xylulose 5-phosphate <=> D-Fructose 6-phosphate + D-Glyceraldehyde 3-phosphate. Reaction R01067 (BRAD3257_2399, BRAD3257_5626, BRAD3257_5627, tklB, cbbT), as in step 7 of reaction sequence 1.
9) D-Fructose 6-phosphate <=> alpha-D-Glucose 6-phosphate. alpha-D-Glucose 6-phosphate <=> D-Fructose 6-phosphate (R13199, EC 5.3.1.9). Catalysed by transaldolase / glucose-6-phosphate isomerase: BRAD3257_2497.
10) alpha-D-Glucose 6-phosphate <=> beta-D-Glucose 6-phosphate (R02739, EC 5.3.1.9). Catalysed by transaldolase / glucose-6-phosphate isomerase: BRAD3257_2497.

Reaction sequence 3:
1) alpha-D-Glucose => alpha-D-Glucose 6-phosphate. ATP + alpha-D-Glucose <=> ADP + alpha-D-Glucose 6-phosphate (R01786, EC 2.7.1.2). Catalysed by glucokinase: glk (BRAD3257_4469).
2) alpha-D-Glucose 6-phosphate <=> D-Fructose 6-phosphate. Reaction R13199 (BRAD3257_2497), as in step 9 of reaction sequence 2.
3) D-Fructose 6-phosphate => D-Fructose 1,6-bisphosphate. ATP + D-Fructose 6-phosphate <=> ADP + D-Fructose 1,6-bisphosphate (R00756, EC 2.7.1.11). Catalysed by ATP-dependent phosphofructokinase / diphosphate-dependent phosphofructokinase: BRAD3257_5864.
4) D-Fructose 1,6-bisphosphate <=> Glycerone phosphate + D-Glyceraldehyde 3-phosphate. Reaction R01068 (BRAD3257_5863, BRAD3257_8115, cfxB, fda), as in step 5 of reaction sequence 1.
5) Glycerone phosphate <=> D-Glyceraldehyde 3-phosphate. Reaction R01015 (tpiA), as in step 4 of reaction sequence 1.
6) D-Glyceraldehyde 3-phosphate <=> 3-Phospho-D-glyceroyl phosphate. Reaction R01061 (epd), as in step 3 of reaction sequence 1.
7) 3-Phospho-D-glyceroyl phosphate <=> 3-Phospho-D-glycerate. Reaction R01512 (pgk), as in step 2 of reaction sequence 1.
8) 3-Phospho-D-glycerate <=> 2-Phospho-D-glycerate. 2-Phospho-D-glycerate <=> 3-Phospho-D-glycerate (R01518, EC 5.4.2.11). Catalysed by 2,3-bisphosphoglycerate-dependent phosphoglycerate mutase: gpmA (BRAD3257_0155).
9) 2-Phospho-D-glycerate <=> Phosphoenolpyruvate. 2-Phospho-D-glycerate <=> Phosphoenolpyruvate + H2O (R00658, EC 4.2.1.11). Catalysed by enolase 1/2/3: eno (BRAD3257_4248).
10) Phosphoenolpyruvate => Pyruvate. ATP + Pyruvate <=> ADP + Phosphoenolpyruvate (R00200, EC 2.7.1.40). Catalysed by pyruvate kinase: pyk (BRAD3257_8020).

Reaction sequence 4:
1) Acetyl-CoA + Oxaloacetate <=> Citrate. Citrate + CoA <=> Acetyl-CoA + H2O + Oxaloacetate (R00351, EC 2.3.3.1). Catalysed by citrate synthase: BRAD3257_0585, cisZ (BRAD3257_0586), BRAD3257_1562, gltA (BRAD3257_4206).
2) Citrate => Isocitrate. Citrate <=> cis-Aconitate + H2O (R01325, EC 4.2.1.3). Catalysed by aconitate hydratase: acnA (BRAD3257_0378). Then: Isocitrate <=> cis-Aconitate + H2O (R01900, EC 4.2.1.3). Catalysed by aconitate hydratase: acnA. Alternatively: Citrate <=> Isocitrate (R01324, EC 4.2.1.3). Catalysed by aconitate hydratase: acnA.
3) Isocitrate => 2-Oxoglutarate. Isocitrate + NADP+ <=> Oxalosuccinate + NADPH + H+ (R01899, EC 1.1.1.42). Catalysed by isocitrate dehydrogenase: icd (BRAD3257_3361). Then: Oxalosuccinate <=> 2-Oxoglutarate + CO2 (R00268, EC 1.1.1.42). Catalysed by isocitrate dehydrogenase: icd. Alternatively: Isocitrate + NADP+ <=> 2-Oxoglutarate + CO2 + NADPH + H+ (R00267, EC 1.1.1.42). Catalysed by isocitrate dehydrogenase: icd.
4) 2-Oxoglutarate + Enzyme N6-(lipoyl)lysine => [Dihydrolipoyllysine-residue succinyltransferase] S-succinyldihydrolipoyllysine. 2-Oxoglutarate + Thiamin diphosphate <=> 3-Carboxy-1-hydroxypropyl-ThPP + CO2 (R00621, EC 1.2.4.2). Catalysed by 2-oxoglutarate dehydrogenase E1 component: sucA (BRAD3257_0394). Then: 3-Carboxy-1-hydroxypropyl-ThPP + Enzyme N6-(lipoyl)lysine <=> [Dihydrolipoyllysine-residue succinyltransferase] S-succinyldihydrolipoyllysine + Thiamin diphosphate (R03316, EC 1.2.4.2). Catalysed by 2-oxoglutarate dehydrogenase E1 component: sucA. Alternatively: 2-Oxoglutarate + Enzyme N6-(lipoyl)lysine <=> [Dihydrolipoyllysine-residue succinyltransferase] S-succinyldihydrolipoyllysine + CO2 (R01700, EC 1.2.4.2). Catalysed by 2-oxoglutarate dehydrogenase E1 component: sucA.
5) [Dihydrolipoyllysine-residue succinyltransferase] S-succinyldihydrolipoyllysine => Succinyl-CoA + Enzyme N6-(dihydrolipoyl)lysine. Succinyl-CoA + Enzyme N6-(dihydrolipoyl)lysine <=> CoA + [Dihydrolipoyllysine-residue succinyltransferase] S-succinyldihydrolipoyllysine (R02570, EC 2.3.1.61). Catalysed by 2-oxoglutarate dehydrogenase E2 component (dihydrolipoamide succinyltransferase): sucB (BRAD3257_0395).
6) Enzyme N6-(dihydrolipoyl)lysine => Enzyme N6-(lipoyl)lysine. Enzyme N6-(dihydrolipoyl)lysine + NAD+ <=> Enzyme N6-(lipoyl)lysine + NADH + H+ (R07618, EC 1.8.1.4). Catalysed by dihydrolipoyl dehydrogenase: lpd (BRAD3257_0397), lpdV (BRAD3257_2374), lpdA (BRAD3257_4263).
- Alternative to steps 4-5: 2-Oxoglutarate <=> Succinyl-CoA. 2 Reduced ferredoxin + Succinyl-CoA + CO2 + 2 H+ <=> 2 Oxidized ferredoxin + 2-Oxoglutarate + CoA (R01197, EC 1.2.7.11, 1.2.7.3). Catalysed by 2-oxoglutarate/2-oxoacid ferredoxin oxidoreductase subunit alpha: BRAD3257_2512; 2-oxoglutarate/2-oxoacid ferredoxin oxidoreductase subunit beta: BRAD3257_2511.
7) Succinyl-CoA <=> Succinate. ATP + Succinate + CoA <=> ADP + Orthophosphate + Succinyl-CoA (R00405, EC 6.2.1.5). Catalysed by succinyl-CoA synthetase alpha subunit: sucD (BRAD3257_0393); succinyl-CoA synthetase beta subunit: sucC (BRAD3257_0391).
8) Succinate <=> Fumarate. Quinone + Succinate <=> Hydroquinone + Fumarate (R02164, EC 1.3.5.1). Catalysed by succinate dehydrogenase flavoprotein subunit: sdhA (BRAD3257_0330); succinate dehydrogenase iron-sulfur subunit: sdhB (BRAD3257_0329), sdhB (BRAD3257_6320); succinate dehydrogenase cytochrome b subunit: sdhC (BRAD3257_0332); succinate dehydrogenase membrane anchor subunit: BRAD3257_0331.
9) Fumarate <=> (S)-Malate. (S)-Malate <=> Fumarate + H2O (R01082, EC 4.2.1.2). Catalysed by fumarate hydratase, class I: fumA (BRAD3257_3318); fumarate hydratase, class II: fumC (BRAD3257_2719).
10) (S)-Malate <=> Oxaloacetate. (S)-Malate + NAD+ <=> Oxaloacetate + NADH + H+ (R00342, EC 1.1.1.37). Catalysed by malate dehydrogenase: mdh (BRAD3257_0390).

Reaction sequence 5:
1) Acetyl-CoA + Oxaloacetate <=> Citrate. Reaction R00351 (BRAD3257_0585, cisZ, BRAD3257_1562, gltA), as in step 1 of reaction sequence 4.
2) Citrate => cis-Aconitate. Reaction R01325 (acnA), as in step 2 of reaction sequence 4.
3) cis-Aconitate => Isocitrate. Reaction R01900 (acnA), as in step 2 of reaction sequence 4.
4) Isocitrate => Glyoxylate. Isocitrate <=> Succinate + Glyoxylate (R00479, EC 4.1.3.1). Catalysed by isocitrate/methylisocitrate lyase: BRAD3257_6604.
5) Acetyl-CoA + Glyoxylate <=> (S)-Malate. (S)-Malate + CoA <=> Acetyl-CoA + H2O + Glyoxylate (R00472, EC 2.3.3.9). Catalysed by malate synthase: glcB (BRAD3257_8163).
6) (S)-Malate <=> Oxaloacetate. Reaction R00342 (mdh), as in step 10 of reaction sequence 4.

Reaction sequence 6:
1) Glycine + Lipoylprotein <=> [Protein]-S8-aminomethyldihydrolipoyllysine + CO2 (R03425, EC 1.4.4.2). Catalysed by glycine cleavage system P protein (glycine dehydrogenase): gcvP (BRAD3257_3355).
2) [Protein]-S8-aminomethyldihydrolipoyllysine + Tetrahydrofolate <=> Dihydrolipoylprotein + 5,10-Methylenetetrahydrofolate + Ammonia (R04125, EC 2.1.2.10). Catalysed by glycine cleavage system T protein (aminomethyltransferase): gcvT (BRAD3257_3357).
3) Dihydrolipoylprotein => Lipoylprotein. Dihydrolipoylprotein + NAD+ <=> Lipoylprotein + NADH + H+ (R03815, EC 1.8.1.4). Catalysed by dihydrolipoyl dehydrogenase: lpd, lpdV, lpdA.
4) From the substrate of step 2: Glycine + Tetrahydrofolate => Ammonia + 5,10-Methylenetetrahydrofolate. Glycine + Tetrahydrofolate + NAD+ <=> 5,10-Methylenetetrahydrofolate + Ammonia + CO2 + NADH + H+ (R01221, EC 1.4.1.27). Catalysed by glycine cleavage system P protein (glycine dehydrogenase): gcvP; dihydrolipoyl dehydrogenase: lpd, lpdV, lpdA; glycine cleavage system T protein (aminomethyltransferase): gcvT; glycine cleavage system H protein: gcvH (BRAD3257_3356).

Reaction sequence 7:
1) 3-Phospho-D-glycerate => 3-Phosphonooxypyruvate. 3-Phospho-D-glycerate + NAD+ <=> 3-Phosphonooxypyruvate + NADH + H+ (R01513, EC 1.1.1.95). Catalysed by D-3-phosphoglycerate dehydrogenase / 2-oxoglutarate reductase: serA (BRAD3257_1255), BRAD3257_2701, BRAD3257_4458, BRAD3257_5513, BRAD3257_5783, gyaR (BRAD3257_7967), serA (BRAD3257_8487).
2) 3-Phosphonooxypyruvate => O-Phospho-L-serine. O-Phospho-L-serine + 2-Oxoglutarate <=> 3-Phosphonooxypyruvate + L-Glutamate (R04173, EC 2.6.1.52). Catalysed by phosphoserine aminotransferase: serC (BRAD3257_1254).
3) O-Phospho-L-serine => L-Serine. O-Phospho-L-serine + H2O <=> L-Serine + Orthophosphate (R00582, EC 3.1.3.3). Catalysed by phosphoserine phosphatase: BRAD3257_2733.

Reaction sequence 8:
1) Propanoyl-CoA => (S)-Methylmalonyl-CoA. ATP + Propanoyl-CoA + HCO3- <=> ADP + Orthophosphate + (S)-Methylmalonyl-CoA (R01859, EC 6.4.1.3). Catalysed by propionyl-CoA carboxylase alpha subunit: BRAD3257_3820; propionyl-CoA carboxylase beta subunit: pccB (BRAD3257_3736).
2) (S)-Methylmalonyl-CoA => (R)-Methylmalonyl-CoA. (R)-Methylmalonyl-CoA <=> (S)-Methylmalonyl-CoA (R02765, EC 5.1.99.1). Catalysed by methylmalonyl-CoA/ethylmalonyl-CoA epimerase: BRAD3257_4137.
3) (R)-Methylmalonyl-CoA <=> Succinyl-CoA (R00833, EC 5.4.99.2). Catalysed by methylmalonyl-CoA mutase: mutA (BRAD3257_5652), yliK (BRAD3257_5654).

Reaction sequence 9:
1) L-Serine => O-Acetyl-L-serine. L-Serine + Acetyl-CoA <=> O-Acetyl-L-serine + CoA (R00586, EC 2.3.1.30). Catalysed by serine O-acetyltransferase: cysE (BRAD3257_3526), cysE (BRAD3257_8043).
2) O-Acetyl-L-serine + Hydrogen sulfide => L-Cysteine. O-Acetyl-L-serine + Hydrogen sulfide <=> L-Cysteine + Acetate (R00897, EC 2.5.1.47). Catalysed by cysteine synthase: BRAD3257_0541, cysK (BRAD3257_4381), BRAD3257_4550, BRAD3257_6578.

Reaction sequence 10:
1) Acetyl-CoA <=> Acetyl phosphate. Acetyl-CoA + Orthophosphate <=> CoA + Acetyl phosphate (R00230, EC 2.3.1.8). Catalysed by phosphate acetyltransferase: pta (BRAD3257_2345).
2) Acetyl phosphate <=> Acetate. ATP + Acetate <=> ADP + Acetyl phosphate (R00315, EC 2.7.2.1). Catalysed by acetate kinase: ackA (BRAD3257_2346), ackA (BRAD3257_6534).

Reaction sequence 11:
1) (S)-Malate <=> Pyruvate + CO2. (S)-Malate + NADP+ <=> Pyruvate + CO2 + NADPH + H+ (R00216, EC 1.1.1.40). Catalysed by malate dehydrogenase (oxaloacetate-decarboxylating)(NADP+): BRAD3257_2762, maeB (BRAD3257_4864).
2) Pyruvate => Phosphoenolpyruvate. ATP + Pyruvate + Orthophosphate <=> AMP + Phosphoenolpyruvate + Diphosphate (R00206, EC 2.7.9.1). Catalysed by pyruvate, orthophosphate dikinase: ppdK (BRAD3257_6508).

Reaction sequence 12 (genes listed for only part of it):
1) Acetyl-CoA <=> Pyruvate. 2 Reduced ferredoxin + Acetyl-CoA + CO2 + 2 H+ <=> 2 Oxidized ferredoxin + Pyruvate + CoA (R01196, EC 1.2.7.11). Catalysed by 2-oxoglutarate/2-oxoacid ferredoxin oxidoreductase subunit alpha: BRAD3257_2512; 2-oxoglutarate/2-oxoacid ferredoxin oxidoreductase subunit beta: BRAD3257_2511.
2) Pyruvate => Phosphoenolpyruvate. Reaction R00206 (ppdK), as in step 2 of reaction sequence 11.
3) Phosphoenolpyruvate => Oxaloacetate. Orthophosphate + Oxaloacetate <=> H2O + Phosphoenolpyruvate + CO2 (R00345, EC 4.1.1.31). Catalysed by phosphoenolpyruvate carboxylase: ppc (BRAD3257_5745).
4) Oxaloacetate <=> (S)-Malate. Reaction R00342 (mdh), as in step 10 of reaction sequence 4.
5) (S)-Malate <=> Fumarate. Reaction R01082 (fumA, fumC), as in step 9 of reaction sequence 4.
6) Fumarate <=> Succinate. Reaction R02164 (sdhA, sdhB, sdhC, BRAD3257_0331), as in step 8 of reaction sequence 4.
7) Succinate <=> Succinyl-CoA. Reaction R00405 (sucD, sucC), as in step 7 of reaction sequence 4.
8) Succinyl-CoA <=> 2-Oxoglutarate. Reaction R01197 (BRAD3257_2512, BRAD3257_2511), as in the alternative to steps 4-5 of reaction sequence 4.
9) 2-Oxoglutarate <=> Isocitrate. Reaction R00267 (icd), as in step 3 of reaction sequence 4.
10) Isocitrate => cis-Aconitate. Reaction R01900 (acnA), as in step 2 of reaction sequence 4.
11) cis-Aconitate => Citrate. Reaction R01325 (acnA), as in step 2 of reaction sequence 4.
12) Citrate => (3S)-Citryl-CoA. Reaction R01322. No gene is listed for this step.
13) (3S)-Citryl-CoA => Oxaloacetate + Acetyl-CoA. Reaction R00354. No gene is listed for this step.

Reaction sequence 13 (genes listed for only part of it):
1) Acetyl-CoA <=> Acetoacetyl-CoA. 2 Acetyl-CoA <=> CoA + Acetoacetyl-CoA (R00238, EC 2.3.1.9). Catalysed by acetyl-CoA C-acetyltransferase: atoB (BRAD3257_0550), fadA (BRAD3257_0766), BRAD3257_0953, fadA (BRAD3257_1256), phbA (BRAD3257_1844), fadA (BRAD3257_1859), fadA (BRAD3257_2971), BRAD3257_3755, phbA (BRAD3257_5105), BRAD3257_5124, BRAD3257_5767, BRAD3257_6632, fadA (BRAD3257_6730), fadA (BRAD3257_7385), fadA (BRAD3257_8237).
2) Acetoacetyl-CoA <=> (R)-3-Hydroxybutanoyl-CoA. (R)-3-Hydroxybutanoyl-CoA + NADP+ <=> Acetoacetyl-CoA + NADPH + H+ (R01977, EC 1.1.1.36). Catalysed by acetoacetyl-CoA reductase: phbB (BRAD3257_0551).
3) (R)-3-Hydroxybutanoyl-CoA <=> Crotonoyl-CoA. (R)-3-Hydroxybutanoyl-CoA <=> Crotonoyl-CoA + H2O (R03027, EC 4.2.1.55). Catalysed by 3-hydroxybutyryl-CoA dehydratase: fused aldehyde dehydrogenase (BRAD3257_2223), BRAD3257_5053, BRAD3257_5054.
4) Crotonoyl-CoA => (2S)-Ethylmalonyl-CoA. (2S)-Ethylmalonyl-CoA + NADP+ <=> Crotonoyl-CoA + CO2 + NADPH + H+ (R09291, EC 1.3.1.85). Catalysed by crotonyl-CoA carboxylase/reductase: ccr (BRAD3257_7532).
5) (2S)-Ethylmalonyl-CoA <=> (2R)-Ethylmalonyl-CoA (R09979, EC 5.1.99.1). Catalysed by methylmalonyl-CoA/ethylmalonyl-CoA epimerase: BRAD3257_4137.
6) (2R)-Ethylmalonyl-CoA => (2S)-Methylsuccinyl-CoA. Reaction R09292. No gene is listed for this step.
7) (2S)-Methylsuccinyl-CoA => 2-Methylfumaryl-CoA. Reaction R09293. No gene is listed for this step.
8) 2-Methylfumaryl-CoA <=> L-erythro-3-Methylmalyl-CoA. Reaction R05076. No gene is listed for this step.
9) L-erythro-3-Methylmalyl-CoA <=> Propanoyl-CoA + Glyoxylate. Reaction R00934. No gene is listed for this step.
10) Glyoxylate <=> L-Malyl-CoA. Reaction R00473. No gene is listed for this step.
11) L-Malyl-CoA => (S)-Malate. Reaction R10612. No gene is listed for this step.
12) From the product of step 9: Propanoyl-CoA => (S)-Methylmalonyl-CoA. Reaction R01859 (BRAD3257_3820, pccB), as in step 1 of reaction sequence 8.
13) (S)-Methylmalonyl-CoA => (R)-Methylmalonyl-CoA. Reaction R02765 (BRAD3257_4137), as in step 2 of reaction sequence 8.
14) (R)-Methylmalonyl-CoA => Succinyl-CoA. Reaction R00833 (mutA, yliK), as in step 3 of reaction sequence 8.

Reaction sequence 14 (genes listed for only part of it):
1) Glycine => L-Serine. 5,10-Methylenetetrahydrofolate + Glycine + H2O <=> Tetrahydrofolate + L-Serine (R00945, EC 2.1.2.1). Catalysed by glycine hydroxymethyltransferase: glyA (BRAD3257_4019).
2) L-Serine => Hydroxypyruvate. L-Serine + Glyoxylate <=> Hydroxypyruvate + Glycine (R00588, EC 2.6.1.45). Catalysed by alanine-glyoxylate transaminase / serine-glyoxylate transaminase / serine-pyruvate transaminase: sgaA (BRAD3257_0460), sgaA (BRAD3257_3080), sgaA (BRAD3257_3081).
3) Hydroxypyruvate => D-Glycerate. Reaction R01388. No gene is listed for this step.
4) D-Glycerate => 2-Phospho-D-glycerate. D-Glycerate + ATP <=> 2-Phospho-D-glycerate + ADP (R08572, EC 2.7.1.165). Catalysed by glycerate 2-kinase: ttuD (BRAD3257_8251).
5) 2-Phospho-D-glycerate <=> Phosphoenolpyruvate. Reaction R00658 (eno), as in step 9 of reaction sequence 3.
6) Phosphoenolpyruvate => Oxaloacetate. Reaction R00345 (ppc), as in step 3 of reaction sequence 12.
7) Oxaloacetate <=> (S)-Malate. Reaction R00342 (mdh), as in step 10 of reaction sequence 4.
8) (S)-Malate => L-Malyl-CoA. Reaction R01256. No gene is listed for this step.
9) L-Malyl-CoA <=> Glyoxylate. Reaction R00473. No gene is listed for this step.
10) Glyoxylate => Glycine. Reaction R00588 (sgaA), as in step 2 of reaction sequence 14.

Reaction sequence 15 (genes listed for only part of it):
1) D-Ribulose 1,5-bisphosphate => 2-Phosphoglycolate + 3-Phospho-D-glycerate. D-Ribulose 1,5-bisphosphate + Oxygen <=> 3-Phospho-D-glycerate + 2-Phosphoglycolate (R03140, EC 4.1.1.39). Catalysed by ribulose-bisphosphate carboxylase large chain: cbbL; ribulose-bisphosphate carboxylase small chain: cbbS.
2) 2-Phosphoglycolate => Glycolate. Reaction R01334. No gene is listed for this step.
3) Glycolate + Oxygen => Glyoxylate + Hydrogen peroxide. Reaction R00475. No gene is listed for this step.
4) Hydrogen peroxide => Oxygen. Reaction R00009. No gene is listed for this step.
5) From the product of step 3: Glyoxylate + L-Glutamate => 2-Oxoglutarate + Glycine. Glycine + 2-Oxoglutarate <=> Glyoxylate + L-Glutamate (R00372, EC 2.6.1.44). Catalysed by alanine-glyoxylate transaminase / serine-glyoxylate transaminase / serine-pyruvate transaminase: sgaA.
- Alternative to step 5: Glyoxylate => Glycine. L-Alanine + Glyoxylate <=> Pyruvate + Glycine (R00369, EC 2.6.1.44). Catalysed by alanine-glyoxylate transaminase / serine-glyoxylate transaminase / serine-pyruvate transaminase: sgaA.
6) Glycine => L-Serine. Reaction R00945 (glyA), as in step 1 of reaction sequence 14.
7) L-Serine + Glyoxylate => Hydroxypyruvate + Glycine. Reaction R00588 (sgaA), as in step 2 of reaction sequence 14.
8) Hydroxypyruvate => D-Glycerate. Reaction R01388 or R01392. No gene is listed for this step.
9) D-Glycerate => 3-Phospho-D-glycerate. Reaction R01514. No gene is listed for this step.
10) From the product of step 7: Glycine => Ammonia. Reaction R01221 (gcvP, lpd, lpdV, lpdA, gcvT, gcvH), as in step 4 of reaction sequence 6.

Reaction sequence 16 (genes listed for only part of it):
1) D-Gluconic acid => 2-Dehydro-3-deoxy-D-gluconate. Reaction R01538. No gene is listed for this step.
2) 2-Dehydro-3-deoxy-D-gluconate => 2-Dehydro-3-deoxy-6-phospho-D-gluconate. ATP + 2-Dehydro-3-deoxy-D-gluconate <=> ADP + 2-Dehydro-3-deoxy-6-phospho-D-gluconate (R01541, EC 2.7.1.45). Catalysed by 2-dehydro-3-deoxygluconokinase: kdgK (BRAD3257_5126).
3) 2-Dehydro-3-deoxy-6-phospho-D-gluconate <=> D-Glyceraldehyde 3-phosphate + Pyruvate (R05605, EC 4.1.2.14). Catalysed by 2-dehydro-3-deoxyphosphogluconate aldolase / (4S)-4-hydroxy-2-oxoglutarate aldolase: eda (BRAD3257_5125).
4) D-Glyceraldehyde 3-phosphate <=> 3-Phospho-D-glyceroyl phosphate. Reaction R01061 (epd), as in step 3 of reaction sequence 1.
5) 3-Phospho-D-glyceroyl phosphate <=> 3-Phospho-D-glycerate. Reaction R01512 (pgk), as in step 2 of reaction sequence 1.

Further reactions:
- Acetyl-CoA => Malonyl-CoA. ATP + Acetyl-CoA + HCO3- <=> ADP + Orthophosphate + Malonyl-CoA (R00742, EC 6.4.1.2). Catalysed by acetyl-CoA carboxylase, biotin carboxylase subunit: accC (BRAD3257_4742); acetyl-CoA carboxylase carboxyl transferase subunit alpha: accA (BRAD3257_0577); acetyl-CoA carboxylase carboxyl transferase subunit beta: accD (BRAD3257_0084); acetyl-CoA carboxylase biotin carboxyl carrier protein: accB (BRAD3257_4741).
- 3-Hydroxypropionyl-CoA => Propenoyl-CoA. 3-Hydroxypropionyl-CoA <=> Propenoyl-CoA + H2O (R03045, EC 4.2.1.17). Catalysed by 3-hydroxyacyl-CoA dehydrogenase / enoyl-CoA hydratase / 3-hydroxybutyryl-CoA epimerase: fadB (BRAD3257_0767), BRAD3257_6631.
- Crotonoyl-CoA <=> (S)-3-Hydroxybutanoyl-CoA. (S)-3-Hydroxybutanoyl-CoA <=> Crotonoyl-CoA + H2O (R03026, EC 4.2.1.150, 4.2.1.17). Catalysed by short-chain-enoyl-CoA hydratase: BRAD3257_5104; 3-hydroxyacyl-CoA dehydrogenase / enoyl-CoA hydratase / 3-hydroxybutyryl-CoA epimerase: fadB, BRAD3257_6631.
- (S)-3-Hydroxybutanoyl-CoA <=> Acetoacetyl-CoA. (S)-3-Hydroxybutanoyl-CoA + NAD+ <=> Acetoacetyl-CoA + NADH + H+ (R01975, EC 1.1.1.35). Catalysed by 3-hydroxyacyl-CoA dehydrogenase / enoyl-CoA hydratase / 3-hydroxybutyryl-CoA epimerase: fadB, BRAD3257_6631; 3-hydroxyacyl-CoA dehydrogenase: BRAD3257_1822, BRAD3257_7386, BRAD3257_8239.
- Acetate => Acetyl-CoA. ATP + Acetate + CoA <=> AMP + Diphosphate + Acetyl-CoA (R00235, EC 6.2.1.1). Catalysed by acetyl-CoA synthetase: acs (BRAD3257_0270), BRAD3257_1294, BRAD3257_5096, BRAD3257_7682, BRAD3257_7684.
- 10-Formyltetrahydrofolate => 5,10-Methenyltetrahydrofolate. 5,10-Methenyltetrahydrofolate + H2O <=> 10-Formyltetrahydrofolate + H+ (R01655, EC 3.5.4.9). Catalysed by methylenetetrahydrofolate dehydrogenase (NADP+) / methenyltetrahydrofolate cyclohydrolase: folD (BRAD3257_0293).
- 5,10-Methenyltetrahydrofolate => 5,10-Methylenetetrahydrofolate. 5,10-Methylenetetrahydrofolate + NADP+ <=> 5,10-Methenyltetrahydrofolate + NADPH (R01220, EC 1.5.1.5). Catalysed by methylenetetrahydrofolate dehydrogenase (NADP+) / methenyltetrahydrofolate cyclohydrolase: folD.
- 5,10-Methylenetetrahydrofolate => 5-Methyltetrahydrofolate. 5-Methyltetrahydrofolate + NAD+ <=> 5,10-Methylenetetrahydrofolate + NADH + H+ (R07168, EC 1.5.1.54). Catalysed by methylenetetrahydrofolate reductase (NADH): metF (BRAD3257_8227).
- Propanoyl-CoA => Propenoyl-CoA. Electron-transferring flavoprotein + Propanoyl-CoA <=> Reduced electron-transferring flavoprotein + Propenoyl-CoA (R04432, EC 1.3.8.1). Catalysed by butyryl-CoA dehydrogenase: mmgC (BRAD3257_5061).
- 3-Oxopropanoate => Acetyl-CoA. 3-Oxopropanoate + CoA + NAD+ <=> Acetyl-CoA + CO2 + NADH + H+ (R00705, EC 1.2.1.18, 1.2.1.27). Catalysed by malonate-semialdehyde dehydrogenase (acetylating) / methylmalonate-semialdehyde dehydrogenase: mmsA (BRAD3257_5100).
- 3-Oxopropanoate => Acetyl-CoA. 3-Oxopropanoate + CoA + NADP+ <=> Acetyl-CoA + CO2 + NADPH + H+ (R00706, EC 1.2.1.18). Catalysed by malonate-semialdehyde dehydrogenase (acetylating) / methylmalonate-semialdehyde dehydrogenase: mmsA.
- Oxaloacetate => Phosphoenolpyruvate. ATP + Oxaloacetate <=> ADP + Phosphoenolpyruvate + CO2 (R00341, EC 4.1.1.49). Catalysed by phosphoenolpyruvate carboxykinase (ATP): pckA (BRAD3257_0753).
- D-Ribose 5-phosphate <=> 5-Phospho-alpha-D-ribose 1-diphosphate. ATP + D-Ribose 5-phosphate <=> AMP + 5-Phospho-alpha-D-ribose 1-diphosphate (R01049, EC 2.7.6.1). Catalysed by ribose-phosphate pyrophosphokinase: prsA (BRAD3257_1196).
- 2-Oxoglutarate <=> L-Glutamate. L-Glutamate + NADP+ + H2O <=> 2-Oxoglutarate + Ammonia + NADPH + H+ (R00248, EC 1.4.1.3). Catalysed by glutamate dehydrogenase (NAD(P)+): gdhA (BRAD3257_7367).
- (Z)-But-2-ene-1,2,3-tricarboxylate <=> (2S,3R)-3-Hydroxybutane-1,2,3-tricarboxylate. (2S,3R)-3-Hydroxybutane-1,2,3-tricarboxylate <=> (Z)-But-2-ene-1,2,3-tricarboxylate + H2O (R04425, EC 4.2.1.99). Catalysed by aconitate hydratase A / 2-methylisocitrate dehydratase: acnA.
- Pyruvate => Acetyl-CoA. Pyruvate + CoA + NAD+ <=> Acetyl-CoA + CO2 + NADH + H+ (R00209, EC 1.2.1.104). Catalysed by pyruvate dehydrogenase E1 component subunit alpha: pdhA (BRAD3257_4257); pyruvate dehydrogenase E1 component subunit beta: pdhB (BRAD3257_4258); pyruvate dehydrogenase E1 component: BRAD3257_5892; dihydrolipoyl dehydrogenase: lpd, lpdV, lpdA; pyruvate dehydrogenase E2 component (dihydrolipoyllysine-residue acetyltransferase): pdhC (BRAD3257_4261).
- Butanoyl-CoA => Crotonoyl-CoA. Butanoyl-CoA + FAD <=> FADH2 + Crotonoyl-CoA (R01175, EC 1.3.8.1). Catalysed by butyryl-CoA dehydrogenase: mmgC.
- (S)-3-Hydroxybutanoyl-CoA <=> Acetoacetyl-CoA. (S)-3-Hydroxybutanoyl-CoA + NADP+ <=> Acetoacetyl-CoA + NADPH + H+ (R01976, EC 1.1.1.157). Catalysed by 3-hydroxybutyryl-CoA dehydrogenase: hbdA (BRAD3257_0893), hbdA (BRAD3257_2922), BRAD3257_3042.
- 2-Oxoglutarate => Succinyl-CoA. 2-Oxoglutarate + CoA + NAD+ <=> Succinyl-CoA + CO2 + NADH + H+ (R08549, EC 1.2.1.105). Catalysed by 2-oxoglutarate dehydrogenase E1 component: sucA; dihydrolipoyl dehydrogenase: lpd, lpdV, lpdA; 2-oxoglutarate dehydrogenase E2 component (dihydrolipoamide succinyltransferase): sucB.
- alpha-D-Glucose 6-phosphate <=> beta-D-Fructose 6-phosphate (R02740, EC 5.3.1.9). Catalysed by transaldolase / glucose-6-phosphate isomerase: BRAD3257_2497.
- L-Serine => Ammonia + Pyruvate. L-Serine <=> Pyruvate + Ammonia (R00220, EC 4.3.1.19). Catalysed by threonine dehydratase: tdcB (BRAD3257_3213), BRAD3257_4316.
- Formate => CO2. Formate + NAD+ <=> H+ + CO2 + NADH (R00519, EC 1.17.1.9). Catalysed by formate dehydrogenase major subunit: BRAD3257_5359, fdhF (BRAD3257_5574), BRAD3257_6924; formate dehydrogenase iron-sulfur subunit: fdhB (BRAD3257_5358), BRAD3257_5573; formate dehydrogenase subunit delta: BRAD3257_5576; formate dehydrogenase subunit gamma: BRAD3257_5357, nuoE (BRAD3257_5572); formate dehydrogenase beta subunit: BRAD3257_6925.
- D-Gluconic acid => 6-Phospho-D-gluconate. ATP + D-Gluconic acid <=> ADP + 6-Phospho-D-gluconate (R01737, EC 2.7.1.12). Catalysed by gluconokinase: gntK (BRAD3257_2493).
- Formaldehyde => Formate. S-Formylglutathione + H2O <=> Formate + Glutathione (R00527, EC 3.1.2.12). Catalysed by S-formylglutathione hydrolase: fghA (BRAD3257_2962).
- Formaldehyde => Formate. Glutathione + Formaldehyde <=> S-(Hydroxymethyl)glutathione (R06982, EC 4.4.1.22). Catalysed by S-(hydroxymethyl)glutathione synthase: gfa (BRAD3257_2931).
- Formaldehyde => Formate. S-(Hydroxymethyl)glutathione + NAD+ <=> S-Formylglutathione + NADH + H+ (R06983, EC 1.1.1.284). Catalysed by S-(hydroxymethyl)glutathione dehydrogenase / alcohol dehydrogenase: frmA (BRAD3257_2932), frmA (BRAD3257_8308), BRAD3257_8514.
- Formamide => Formate + Ammonia. Formamide + H2O <=> Formate + Ammonia (R00524, EC 3.5.1.49). Catalysed by formamidase: fmdA (BRAD3257_8759).
- Links beta-D-Glucose and D-Glucono-1,5-lactone. beta-D-Glucose + NAD+ <=> D-Glucono-1,5-lactone + NADH + H+ (R01520, EC 1.1.1.47). Catalysed by glucose 1-dehydrogenase: gdh (BRAD3257_6165), gdhII (BRAD3257_8064).
- D-Glucono-1,5-lactone => D-Gluconic acid. D-Glucono-1,5-lactone + H2O <=> D-Gluconic acid (R01519, EC 3.1.1.17). Catalysed by gluconolactonase: BRAD3257_2554, BRAD3257_2796, BRAD3257_5744, BRAD3257_5890, BRAD3257_5897, BRAD3257_6043.
- Links beta-D-Glucose and D-Glucono-1,5-lactone. beta-D-Glucose + NADP+ <=> D-Glucono-1,5-lactone + NADPH + H+ (R01521, EC 1.1.1.47). Catalysed by glucose 1-dehydrogenase: gdh, gdhII.

The pathway described above: Carbon metabolism - Bradyrhizobium vignae
KEGG pathway bvz01200
Class: Pathway map

Carbon metabolism is the most basic aspect of life. This map presents an overall view of central carbon metabolism, where the number of carbons is shown for each compound denoted by a circle, excluding a cofactor (CoA, CoM, THF, or THMPT) that is replaced by an asterisk. The map contains carbon utilization pathways of glycolysis (map00010), pentose phosphate pathway (map00030), and citrate cycle (map00020), and six known carbon fixation pathways (map00710 and map00720) as well as some pathways of methane metabolism (map00680). The six carbon fixation pathways are: (1) reductive pentose phosphate cycle (Calvin cycle) in plants and cyanobacteria that perform oxygenic photosynthesis, (2) reductive citrate cycle in photosynthetic green sulfur bacteria and some chemolithoautotrophs, (3) 3-hydroxypropionate bi-cycle in photosynthetic green nonsulfur bacteria, two variants of 4-hydroxybutyrate pathways in Crenarchaeota called (4) hydroxypropionate-hydroxybutyrate cycle and (5) dicarboxylate-hydroxybutyrate cycle, and (6) reductive acetyl-CoA pathway in methanogenic bacteria.

Modules complete in this genome:
- Serine biosynthesis, glycerate-3P => serine (M00020)
- Cysteine biosynthesis, serine => cysteine (M00021)
- Citrate cycle, first carbon oxidation, oxaloacetate => 2-oxoglutarate (M00010)
- Citrate cycle, second carbon oxidation, 2-oxoglutarate => oxaloacetate (M00011)
- Glyoxylate cycle (M00012)
- Glycolysis, core module involving three-carbon compounds (M00002)
- Pentose phosphate pathway (Pentose phosphate cycle) (M00004)
- PRPP biosynthesis, ribose-5P => PRPP (M00005)
- Pentose phosphate pathway, oxidative phase, glucose-6P => ribulose-5P (M00006)
- Glycolysis (Embden-Meyerhof pathway), glucose => pyruvate (M00001)
- Pentose phosphate pathway, non-oxidative phase, fructose-6P => ribose-5P (M00007)
- Citrate cycle (TCA cycle, Krebs cycle) (M00009)
- Propanoyl-CoA metabolism, propanoyl-CoA => succinyl-CoA (M00741)
- Glycine cleavage system (M00621)
- Phosphate acetyltransferase-acetate kinase pathway, acetyl-CoA => acetate (M00579)
- CAM (Crassulacean acid metabolism), dark (M00168)
- Pyruvate oxidation, pyruvate => acetyl-CoA (M00307)
- Reductive pentose phosphate cycle (Calvin cycle) (M00165)
- CAM (Crassulacean acid metabolism), light (M00169)
